Carotenoid biosynthesis in an organism or community that the file does not name
Subsystem of acIB-AMD-7_SEED_model (joshamilton/Hamilton_acI_2017), a genome-scale metabolic model of an organism or community that the file does not name. It holds 3 reactions and 1 gene.
The model file names no subsystems; reactions are grouped by the subsystem or pathway that their identifiers have in BiGG, VMH, KEGG or MetaCyc, so a group may be only a fragment of its pathway.

reaction | equation | compartment | EC | gene rule | PMID
Geranylgeranyl-diphosphate:geranylgeranyl-diphosphate | 2 Geranylgeranyl diphosphate → PPi + Prephytoene diphosphate | cytosol_0 | 2.5.1.32 | acIB-AMD-7_CDS_1272 | -
prephytoene diphosphate:geranylgeranyl-diphosphate | Prephytoene diphosphate → Phytoene + PPi | cytosol_0 | 2.5.1.32 | acIB-AMD-7_CDS_1272 | -
prephytoene diphosphate:geranylgeranyl-diphosphate | Prephytoene diphosphate → 15-cis-Phytoene + PPi | cytosol_0 | 2.5.1.32 | acIB-AMD-7_CDS_1272 | -